One subsystem of Xanthomonas_axonopodis_pv__manihotis_str__CIO151_SEED_model (davidoctaviobotero/Xpm_metabolic_model), a genome-scale metabolic model of Xanthomonas axonopodis: 4 reactions and 7 genes.
The model file names no subsystems; reactions are grouped by the subsystem or pathway that their identifiers have in BiGG, VMH, KEGG or MetaCyc, so a group may be only a fragment of its pathway.

- O2 + Homogentisate <=> H+ + 4-Maleylacetoacetate in the cytosol_0. Homogentisate:oxygen 1,2-oxidoreductase (decyclizing) (EC 1.13.11.5), encoded by fig|1185660.4.peg.426.
- H+ + L-Tyrosine => CO2 + Tyramine in the cytosol_0. L tyrosine carboxy lyase tyramine forming (EC 4.1.1.25, 4.1.1.28), encoded by fig|1185660.4.peg.850.
- H+ + L-Dopa <=> CO2 + Dopamine in the cytosol_0. 3 4 Dihydroxy L phenylalanine carboxy lyase (EC 4.1.1.25, 4.1.1.28), encoded by fig|1185660.4.peg.850.
- NAD + 3,4-Dihydroxyphenylethyleneglycol <=> NADH + H+ + 3,4-Dihydroxymandelaldehyde in the cytosol_0. 3,4-Dihydroxyphenylethyleneglycol:NAD+ oxidoreductase (EC 1.1.1.1), encoded by fig|1185660.4.peg.29 or fig|1185660.4.peg.180 or fig|1185660.4.peg.3115 or fig|1185660.4.peg.3035 or fig|1185660.4.peg.2389.

Subsystem: Tyrosine metabolism